# Base excision repair - Haloplanus rubicundus CBA1113
KEGG pathway haj03410
Organism: Haloplanus rubicundus CBA1113 (Prokaryotes > Archaea > Methanobacteriota > Haloplanus)
Derived from the reference map by orthology, which does not show that the pathway is active here.
Class: Genetic Information Processing > Replication and repair

Genes:
  DU500_16680: DNA-3-methyladenine glycosylase 2 family protein [K03660; EC 3.2.2.-, 4.2.99.18]
  nth (DU500_09475): endonuclease III [K10773; EC 3.2.2.-, 4.2.99.18]
  DU500_09785: endonuclease III [K10773; EC 3.2.2.-, 4.2.99.18]
  DU500_15615: A/G-specific adenine glycosylase [K03575; EC 3.2.2.31]
  DU500_02580: DNA polymerase sliding clamp [K04802]
  DU500_17320: DNA polymerase sliding clamp [K04802]
  DU500_17865: DNA polymerase sliding clamp [K04802]
  fen (DU500_15975): flap endonuclease-1 [K04799; EC 3.1.-.-]
  DU500_13615: ATP-dependent DNA ligase [K10747; EC 6.5.1.1, 6.5.1.6, 6.5.1.7]
  DU500_16390: DNA-3-methyladenine glycosylase 2 family protein [K01247; EC 3.2.2.21]
  DU500_02275: uracil-DNA glycosylase [K21929; EC 3.2.2.27]
  DU500_06790: uracil-DNA glycosylase [K21929; EC 3.2.2.27]
  DU500_12020: uracil-DNA glycosylase [K21929; EC 3.2.2.27]
  DU500_13330: uracil-DNA glycosylase [K21929; EC 3.2.2.27]
  DU500_16110: hypothetical protein [K01142; EC 3.1.11.2]
  DU500_06315: deoxyribonuclease IV [K01151; EC 3.1.21.2]
  DU500_08025: deoxyribonuclease IV [K01151; EC 3.1.21.2]
  DU500_03610: recombinase RecJ [K07462; EC 3.1.-.-]
  DU500_10350: NAD-dependent DNA ligase LigA [K01972; EC 6.5.1.2]
